alpha-Linolenic acid metabolism in Limosilactobacillus antri DSM 16041
Subsystem of Lactobacillus antri DSM 16041 (Tjmoutinho/Lactobacillus), a genome-scale metabolic model of Limosilactobacillus antri DSM 16041. It holds 3 reactions and 1 gene.
The model file names no subsystems; reactions are grouped by the subsystem or pathway that their identifiers have in BiGG, VMH, KEGG or MetaCyc, so a group may be only a fragment of its pathway.

1. rxn07680, EC 1.1.1.211, 1.1.1.35
   NAD + 3-Hydroxy-OPC8-CoA <-> NADH + H+ + 3-Oxo-OPC8-CoA  (cytosol)
   Genes: 525309_._8_._peg_._1739

2. rxn07688, EC 1.1.1.211, 1.1.1.35
   NAD + 3-Hydroxy-OPC4-CoA <-> NADH + H+ + 3-Oxo-OPC4-CoA  (cytosol)
   Genes: 525309_._8_._peg_._1739

3. rxn07684, EC 1.1.1.211, 1.1.1.35
   NAD + 3-Hydroxy-OPC6-CoA <-> NADH + H+ + 3-Oxo-OPC6-CoA  (cytosol)
   Genes: 525309_._8_._peg_._1739